Exchange and demand reactions in Clostridium autoethanogenum DSM 10061
Subsystem of KBase model GCF_000484505.1, a genome-scale metabolic model of Clostridium autoethanogenum DSM 10061. It holds 125 reactions.

Boundary reactions, extracellular space, leaves the system: Gly-Gln; L-Serine; Amylotriose; GLCN; Gly-Cys; D-Alanine; Cytosine; D-Mannitol; L-methionine R-oxide; Sulfoacetate; Deoxyguanosine; hexanesulfonate; Gly-Met; Taurine; Thymidine; Spermidine; Maltohexaose; L-Cysteate; Inosine; chromate; gly-asp-L; Vitamin B12; N-Acetyl-D-glucosamine; Deoxycytidine; Gly-Phe; Thyminose; Isethionate; Thiamin; D-Methionine; Sorbitol; Hg2+; Sucrose; Maltose; Nitrite; MOPS; Ala-His; Adenosine; Uracil; Ursin; Uridine; Cys-Gly; L-Malate; L-Valine; Ala-Gln; Cd2+; D-Galacturonate; Cbl; L-alanylglycine; Ala-Leu; BIOT; L-Methionine S-oxide; L-Glutamate; GLUM; Pb; L-Methionine; Allantoin; CO2; Vitamin B12r; L-Arginine; Gly-Tyr; Riboflavin; Galactose; ala-L-asp-L; Gly-Leu; methanesulfonate; ala-L-glu-L; L-Lysine; Nitrate; gly-glu-L; Cytidine; Deoxyadenosine; met-L-ala-L; Glucuronate; Deoxyinosine; L-Tryptophan; Xylose; D-Galactonate; L-Leucine; 4-Hydroxy-benzylalcohol; D-Ribose; gly-pro-L; Glycerol; PPi; Putrescine; TRHL; L-Inositol; L-Proline; Deoxyuridine; ethanesulfonate; Glycine; Melibiose; Salicin; L-Isoleucine; Dulcose; D-Mannose; L-Lactate; XAN; 2-Oxoglutarate; HYXN; D-Serine; butanesulfonate; ala-L-Thr-L; gly-asn-L; D-Fructose.
Boundary reactions, extracellular space, both ways: Fe2+; Ca2+; O2; H+; Sulfate; Cl-; Mn2+; Molybdate; fe3; K+; Co2+; Phosphate; Cu2+; Zn2+; Mg; D-Glucose; NH3; Na+; H2O.
Boundary reactions, cytosol, leaves the system: Biomass; S-Adenosyl-4-methylthio-2-oxobutanoate.